AGORA2 Capnocytophaga sp oral taxon 326 str F0382: Reactions with no subsystem
Organism: Capnocytophaga sp oral taxon 326 str F0382
6 reactions and 1 gene.

reaction | equation | compartment | EC | gene rule | PMID
ATP synthase (four protons for one ATP), periplasmatic | ADP [cytosol] + 4 H+ [periplasm] + phosphate [cytosol] -> ATP [cytosol] + H2O [cytosol] + 3 H+ [cytosol] | several | - | - | -
cytochrome oxidase bd (menaquinol-8: 2 protons), periplasmatic | 2 H+ [cytosol] + Menaquinol 8 [cytosol] + 0.5 O2 [cytosol] -> H2O [cytosol] + 2 H+ [periplasm] + Menaquinone 8 [cytosol] | several | - | - | -
bio1 | 0.0030965 10-Formyltetrahydrofolate + 0.0030965 2-Demethylmenaquinone 8 + 0.0030965 5-Methyltetrahydrofolate + 0.0030965 acyl carrier protein + 0.025011 Peptidoglycan polymer (n subunits) + 0.0030965 Adenosylcobalamin + 0.42793 L-alanine + 0.0030965 S-Adenosyl-L-methionine + 0.2467 L-arginine + 0.20083 L-asparagine + 0.20083 L-aspartate + 40.1102 ATP + 0.0030965 calcium(2+) + 0.0030965 Chloride + 0.010648 cardiolipin (tetraoctadecanoyl, n-C18:0) + 0.010648 cardiolipin (14-methyl-hexadecanoyl, anteiso-C17) + 0.010648 cardiolipin (15-methyl-hexadecanoyl, iso-C17) + 0.0030965 CoA + 0.0030965 Co2+ + 0.025011 core oligosaccharide lipid A + 0.084104 CTP + 0.0030965 Cu2+ + 0.076147 L-cysteine + 0.019676 dATP + 0.012369 dCTP + 0.012369 dGTP + DNA replication + 0.02504 dTDP-L-rhamnose + 0.019676 dTTP + 0.0030965 FAD + 0.0030965 Fe2+ + 0.0030965 Fe3+ + 0.21909 L-glutamine + 0.21909 L-glutamate + 0.50987 Glycine + 0.0030965 Reduced glutathione + 0.13541 GTP + 35.5403 H2O + 0.079264 L-histidine + 0.2418 L-isoleucine + 0.0030965 potassium + 0.02504 KDO(2)-lipid IV(A) with laurate + 0.37539 L-leucine + 0.28544 L-lysine + 0.1278 L-methionine + 0.0030965 magnesium + 0.0030965 Mn2+ + 0.0030965 Menaquinone 8 + 0.0030965 NAD+ + 0.0030965 NADP+ + 0.010648 phosphatidylethanolamine (dioctadecanoyl, n-C18:0) + 0.010648 Phosphatidylethanolamine (14-methyl-hexadecanoyl, anteiso-C17) + 0.010648 Phosphatidylethanolamine (15-methyl-hexadecanoyl, iso-C17) + 0.010648 Phosphatidylglycerol (dioctadecanoyl, n-C18:0) + 0.010648 Phosphatidylglycerol (14-methyl-hexadecanoyl, anteiso-C17) + 0.010648 Phosphatidylglycerol (15-methyl-hexadecanoyl, iso-C17) + 0.15452 L-phenylalanine + 0.0030965 Protoheme + 0.18435 L-proline + Protein biosynthesis + 0.0030965 Putrescine + 0.0030965 Pyridoxal 5-phosphate + 0.0030965 Ubiquinone-8 + 0.0030965 Riboflavin + RNA transcription + 0.17946 L-serine + 0.0030965 Siroheme + 0.0030965 sulfate + 0.0030965 Spermidine + 0.0030965 5,6,7,8-Tetrahydrofolate + 0.0030965 Thiamine diphosphate + 0.21107 L-threonine + 0.047202 L-tryptophan + 0.12068 L-tyrosine + 0.025011 Undecaprenyl diphosphate + 0.090832 UTP + 0.35223 L-valine + 0.0030965 Zinc -> 0.025011 Peptidoglycan polymer (n-1 subunits) + 40 ADP + 0.0030965 apoprotein + Produced biomass + 0.0030965 Cobinamide + 0.0030965 5,6-Dimethylbenzimidazole + 40 H+ + 39.9969 phosphate + 0.48461 Diphosphate | cytosol | - | - | -
cytochrome oxidase bd (ubiquinol-8: 2 protons), periplasmatic | 2 H+ [cytosol] + 0.5 O2 [cytosol] + Ubiquinol-8 [cytosol] -> H2O [cytosol] + 2 H+ [periplasm] + Ubiquinone-8 [cytosol] | several | - | - | -
hydrogenase (ubiquinone-8: 2 protons), periplasmatic | Hydrogen [cytosol] + 2 H+ [cytosol] + Ubiquinone-8 [cytosol] -> 2 H+ [periplasm] + Ubiquinol-8 [cytosol] | several | - | - | -
Cytochrome c nitrite reductase | 6 Ferricytochrome c + 2 H2O + Ammonium <-> 6 Ferrocytochrome C + 8 H+ + Nitrite | cytosol | 1.7.2.2 | HMPREF9073_RS03115 | -